Pyruvate metabolism in Halogeometricum borinquense (strain ATCC 700274 / DSM 11551 / JCM 10706 / PR3)
Subsystem of Path2Models BMID000000141897, a genome-scale metabolic model of Halogeometricum borinquense (strain ATCC 700274 / DSM 11551 / JCM 10706 / PR3). It holds 32 reactions and 65 genes.
The model assigns no subsystems; reactions are grouped by the KEGG pathway of their KEGG reaction, so a group may be only a fragment of its pathway. Arrows are two-way because the pipeline did not curate directions.

- CoA + acetoacetyl-CoA(4-) ⇌ 2 acetyl-CoA(4-) in the intracellular. Acetyl-CoA:acetyl-CoA C-acetyltransferase (EC 2.3.1.16, 2.3.1.9), encoded by HBOR_RS10650 [Hbor_22070] or HBOR_RS11510 [Hbor_23830] or HBOR_RS16150 [Hbor_33580]. KEGG R00238.
- dihydrolipoylprotein + acetyl-CoA(4-) ⇌ CoA + [Dihydrolipoyllysine-residue acetyltransferase] S-acetyldihydrolipoyllysine in the intracellular. acetyl-CoA:enzyme N6-(dihydrolipoyl)lysine S-acetyltransferase (EC 2.3.1.12), encoded by HBOR_RS01430 [Hbor_02950] or lpdA [Hbor_02940] or HBOR_RS01435 [Hbor_02960] or pdhA [Hbor_02970] or HBOR_RS03120 [Hbor_06460] or HBOR_RS12860 [Hbor_26630] or HBOR_RS15530 [Hbor_32240] or HBOR_RS16945 [Hbor_35250] or pdhA [Hbor_35260]. KEGG R02569.
- H(+) + [Dihydrolipoyllysine-residue acetyltransferase] S-acetyldihydrolipoyllysine + Thiamine diphosphate ⇌ 2-Hydroxyethyl-ThPP + Enzyme N6-(lipoyl)lysine in the intracellular. R03270 (EC 1.2.4.1), encoded by HBOR_RS01435 [Hbor_02960] or pdhA [Hbor_02970] or HBOR_RS03120 [Hbor_06460] or HBOR_RS16945 [Hbor_35250] or pdhA [Hbor_35260] or lpdA [Hbor_02940] or HBOR_RS01430 [Hbor_02950] or HBOR_RS12860 [Hbor_26630] or HBOR_RS15530 [Hbor_32240]. KEGG R03270.
- H(+) + H(+) + pyruvate + Thiamine diphosphate ⇌ CO(2) + 2-Hydroxyethyl-ThPP in the intracellular. pyruvate:thiamin diphosphate acetaldehydetransferase (decarboxylating) (EC 1.2.4.1, 2.2.1.6, 4.1.1.1), encoded by HBOR_RS01435 [Hbor_02960] or pdhA [Hbor_02970] or HBOR_RS03120 [Hbor_06460] or HBOR_RS16945 [Hbor_35250] or pdhA [Hbor_35260] or ilvB [Hbor_17300] or ilvN [Hbor_17310] or HBOR_RS16915 [Hbor_35190] or lpdA [Hbor_02940] or HBOR_RS01430 [Hbor_02950] or HBOR_RS12860 [Hbor_26630] or HBOR_RS15530 [Hbor_32240] or MetaCyc_GCNS_3525_MONOMER or MetaCyc_GCNS_3223_MONOMER or MetaCyc_GCNS_297_MONOMER or MetaCyc_GCNS_646_MONOMER or MetaCyc_GCNS_2662_MONOMER or MetaCyc_GCNS_3524_MONOMER or MetaCyc_GCNS_296_MONOMER. KEGG R00014.
- H(+) + oxaloacetate + phosphate ⇌ CO(2) + H2O + phosphoenolpyruvate in the intracellular. phosphate:oxaloacetate carboxy-lyase (adding phosphate;phosphoenolpyruvate-forming) (EC 4.1.1.31), encoded by ppc [Hbor_09540]. KEGG R00345.
- CO(2) + pyruvate + NADPH ⇌ NADP(+) + (S)-malate in the intracellular. (S)-Malate:NADP+ oxidoreductase(oxaloacetate-decarboxylating) (EC 1.1.1.38, 1.1.1.39, 1.1.1.40, 4.1.1.3), encoded by HBOR_RS04210 [Hbor_08740] or MetaCyc_GCNS_3316_MONOMER or MetaCyc_GCNS_874_MONOMER. KEGG R00216.
- H2O + fumarate(2-) ⇌ (S)-malate in the intracellular. (S)-malate hydro-lyase (fumarate-forming) (EC 4.2.1.2), encoded by HBOR_RS06875 [Hbor_14250] or MetaCyc_GCNS_1424_MONOMER. KEGG R01082.
- H(+) + NADH(2-) + oxaloacetate ⇌ NAD(+) + (S)-malate in the intracellular. (S)-malate:NAD+ oxidoreductase (EC 1.1.1.299, 1.1.1.37, 1.1.1.38), encoded by mdh [Hbor_02300] or MetaCyc_GCNS_230_MONOMER. KEGG R00342.
- NAD(+) + (S)-malate ⇌ NADH(2-) + CO(2) + pyruvate in the intracellular. (S)-malate:NAD+ oxidoreductase (decarboxylating) (EC 1.1.1.38, 1.1.1.39, 1.1.1.40, 4.1.1.3), encoded by HBOR_RS04210 [Hbor_08740] or MetaCyc_GCNS_874_MONOMER. KEGG R00214.
- H(+) + CO(2) + reduced ferredoxin + acetyl-CoA(4-) ⇌ CoA + oxidized ferredoxin + pyruvate in the intracellular. pyruvate:ferredoxin 2-oxidoreductase (CoA-acetylating) (EC 1.2.7.-, 1.2.7.1), encoded by lpdA [Hbor_02940] or HBOR_RS01430 [Hbor_02950] or HBOR_RS01435 [Hbor_02960] or pdhA [Hbor_02970] or HBOR_RS03120 [Hbor_06460] or HBOR_RS12860 [Hbor_26630] or HBOR_RS15530 [Hbor_32240] or HBOR_RS16945 [Hbor_35250] or pdhA [Hbor_35260]. KEGG R01196.
- pyruvate + ATP ⇌ H(+) + ADP + phosphoenolpyruvate in the intracellular. ATP:pyruvate 2-O-phosphotransferase (EC 2.7.1.40), encoded by pyk [Hbor_24110] or ndk [Hbor_12090] or ppsA [Hbor_24040] or HBOR_RS16595 [Hbor_34530] or MetaCyc_GCNS_2410_MONOMER. KEGG R00200.
- H2O + pyruvate + ATP ⇌ 2 H(+) + AMP + phosphoenolpyruvate + phosphate in the intracellular. ATP:pyruvate,water phosphotransferase (EC 2.7.9.2), encoded by ppsA [Hbor_24040] or HBOR_RS16595 [Hbor_34530] or pyk [Hbor_24110] or MetaCyc_GCNS_3452_MONOMER or MetaCyc_GCNS_2403_MONOMER. KEGG R00199.
- pyruvate + ribonucleoside triphosphate ⇌ ribonucleoside diphosphate + phosphoenolpyruvate in the intracellular. NTP:pyruvate O2-phosphotransferase (EC 2.7.1.40), encoded by pyk [Hbor_24110] or ppsA [Hbor_24040] or HBOR_RS16595 [Hbor_34530]. KEGG R02320.
- CO(2) + ADP + phosphoenolpyruvate ⇌ ATP + oxaloacetate in the intracellular. ATP:oxaloacetate carboxy-lyase (transphosphorylating;phosphoenolpyruvate-forming) (EC 4.1.1.49), encoded by ppc [Hbor_09540]. KEGG R00341.
- H(+) + oxaloacetate + GTP ⇌ CO(2) + GDP(2-) + phosphoenolpyruvate in the intracellular. GTP:oxaloacetate carboxy-lyase (adding GTP;phosphoenolpyruvate-forming) (EC 4.1.1.32), encoded by ppc [Hbor_09540]. KEGG R00431.
- H(+) + CO(2) + phosphoenolpyruvate + IDP ⇌ ITP(3-) + oxaloacetate in the intracellular. ITP:oxaloacetate carboxy-lyase (adding ITP; phosphoenolpyruvate-forming) (EC 4.1.1.32, 4.1.1.49), encoded by ppc [Hbor_09540]. KEGG R00726.
- H(+) + oxaloacetate + NADPH ⇌ NADP(+) + (S)-malate in the intracellular. (S)-malate:NADP+ oxidoreductase (EC 1.1.1.299, 1.1.1.82), encoded by mdh [Hbor_02300]. KEGG R00343.
- H2O + NADP(+) + acetaldehyde ⇌ 2 H(+) + acetate + NADPH in the intracellular. Acetaldehyde:NADP+ oxidoreductase (EC 1.2.1.3, 1.2.1.4, 1.2.1.5), encoded by HBOR_RS09905 [Hbor_20540] or HBOR_RS18380 [Hbor_36330] or HBOR_RS17430 [Hbor_38310]. KEGG R00711.
- H2O + acetaldehyde + NAD(+) ⇌ 2 H(+) + NADH(2-) + acetate in the intracellular. Acetaldehyde:NAD+ oxidoreductase (EC 1.17.1.4, 1.2.1.18, 1.2.1.19, 1.2.1.21, 1.2.1.22, 1.2.1.24, 1.2.1.28, 1.2.1.3, 1.2.1.31, 1.2.1.32, 1.2.1.36, 1.2.1.39, 1.2.1.41, 1.2.1.46, 1.2.1.47, 1.2.1.48, 1.2.1.5, 1.2.1.69, 1.2.1.8, 1.5.1.12), encoded by HBOR_RS09905 [Hbor_20540] or HBOR_RS18380 [Hbor_36330] or HBOR_RS17430 [Hbor_38310] or MetaCyc_GCNS_3611_MONOMER or MetaCyc_GCNS_3529_MONOMER or MetaCyc_GCNS_3549_MONOMER or MetaCyc_GCNS_956_MONOMER or MetaCyc_GCNS_2053_MONOMER. KEGG R00710.
- H(+) + acetate + ATP ⇌ diphosphate(3-) + acetyl AMP in the intracellular. ATP:acetate adenylyltransferase (EC 6.2.1.1), encoded by HBOR_RS07910 [Hbor_16380] or HBOR_RS09615 [Hbor_19950] or acs [Hbor_23260] or HBOR_RS15485 [Hbor_32150] or acs [Hbor_39570]. KEGG R00316.
- H(+) + AMP + acetyl-CoA(4-) ⇌ CoA + acetyl AMP in the intracellular. acetyl adenylate:CoA acetyltransferase (EC 6.2.1.1), encoded by HBOR_RS07910 [Hbor_16380] or HBOR_RS09615 [Hbor_19950] or acs [Hbor_23260] or HBOR_RS15485 [Hbor_32150] or acs [Hbor_39570]. KEGG R00236.
- H2O + acetyl phosphate(2-) ⇌ H(+) + acetate + phosphate in the intracellular. Acetyl phosphate phosphohydrolase (EC 3.6.1.7), encoded by HBOR_RS08820 [Hbor_18310]. KEGG R00317.
- CoA + acetate + ATP ⇌ acetyl-CoA(4-) + ADP + phosphate in the intracellular. Acetate:CoA ligase (ADP-forming) (EC 6.2.1.13), encoded by HBOR_RS07910 [Hbor_16380] or HBOR_RS09615 [Hbor_19950] or acs [Hbor_23260] or HBOR_RS15485 [Hbor_32150] or acs [Hbor_39570]. KEGG R00229.
- H2O + acetyl-CoA(4-) + 3-methyl-2-oxobutanoate ⇌ H(+) + CoA + (2S)-2-isopropylmalate(2-) in the intracellular. acetyl-CoA:3-methyl-2-oxobutanoate C-acetyltransferase (thioester-hydrolysing, carboxymethyl-forming) (EC 2.3.3.13, 4.1.3.12), encoded by HBOR_RS08335 [Hbor_17280] or MetaCyc_GCNS_2565_MONOMER or MetaCyc_GCNS_1727_MONOMER. KEGG R01213.
- H(+) + malonyl-CoA(5-) + ADP + phosphate ⇌ acetyl-CoA(4-) + ATP + bicarbonate in the intracellular. Acetyl-CoA:carbon-dioxide ligase (ADP-forming) (EC 6.4.1.2), encoded by pccA [Hbor_11200]. KEGG R00742.
- pyruvate + ATP + bicarbonate ⇌ H(+) + oxaloacetate + ADP + phosphate in the intracellular. Pyruvate:carbon-dioxide ligase (ADP-forming) (EC 6.4.1.1), encoded by MetaCyc_GCNS_1119_MONOMER. KEGG R00344.
- CoA + pyruvate ⇌ acetyl-CoA(4-) + formate in the intracellular. Acetyl-CoA:formate C-acetyltransferase (EC 1.97.1.4, 2.3.1.54), encoded by lpdA [Hbor_02940] or HBOR_RS01430 [Hbor_02950] or HBOR_RS01435 [Hbor_02960] or pdhA [Hbor_02970] or HBOR_RS03120 [Hbor_06460] or HBOR_RS12860 [Hbor_26630] or HBOR_RS15530 [Hbor_32240] or HBOR_RS16945 [Hbor_35250] or pdhA [Hbor_35260]. KEGG R00212.
- H2O + acetyl-CoA(4-) ⇌ H(+) + CoA + acetate in the intracellular. Acetyl-CoA hydrolase (EC 3.1.2.1), encoded by MetaCyc_GCNS_3537_MONOMER. KEGG R00227.
- H2O + 2-oxoglutarate + acetyl-CoA(4-) ⇌ H(+) + (2R)-homocitrate + CoA in the intracellular. acetyl-CoA:2-oxoglutarate C-acetyltransferase (thioester-hydrolysing, carboxymethyl forming) (EC 2.3.3.14, 4.1.3.21), encoded by MetaCyc_GCNS_2565_MONOMER. KEGG R00271.
- H(+) + NADH(2-) + Enzyme N6-(lipoyl)lysine ⇌ dihydrolipoylprotein + NAD(+) in the intracellular. enzyme N6-(dihydrolipoyl)lysine:NAD+ oxidoreductase (EC 1.8.1.4), encoded by lpdA [Hbor_02940] or HBOR_RS12860 [Hbor_26630] or HBOR_RS15530 [Hbor_32240] or HBOR_RS09250 [Hbor_19200] or HBOR_RS09255 [Hbor_19210] or HBOR_RS11265 [Hbor_23330] or HBOR_RS11270 [Hbor_23340] or HBOR_RS01430 [Hbor_02950] or HBOR_RS01435 [Hbor_02960] or pdhA [Hbor_02970] or HBOR_RS03120 [Hbor_06460] or HBOR_RS16945 [Hbor_35250] or pdhA [Hbor_35260]. KEGG R07618.
- methylglyoxal + glutathione ⇌ (R)-S-lactoylglutathionate(1-) in the intracellular. (R)-S-Lactoylglutathione methylglyoxal-lyase (isomerizing) (EC 4.4.1.5), encoded by HBOR_RS11155 [Hbor_23110] or HBOR_RS14740 [Hbor_30520]. KEGG R02530.
- succinate(2-) + Ubiquinone ⇌ Ubiquinol + fumarate(2-) in the intracellular. Succinate:ubiquinone oxidoreductase (EC 1.3.5.1), encoded by HBOR_RS06215 [Hbor_12870] or HBOR_RS06220 [Hbor_12880] or HBOR_RS06225 [Hbor_12890] or sdhC [Hbor_12900]. KEGG R02164.

Genes: HBOR_RS09905, HBOR_RS18380, HBOR_RS17430, MetaCyc_GCNS_3611_MONOMER, MetaCyc_GCNS_3529_MONOMER, MetaCyc_GCNS_3549_MONOMER, MetaCyc_GCNS_956_MONOMER, MetaCyc_GCNS_2053_MONOMER, HBOR_RS01435, pdhA, HBOR_RS03120, HBOR_RS16945, ilvB, ilvN, HBOR_RS16915, lpdA, HBOR_RS01430, HBOR_RS12860, HBOR_RS15530, MetaCyc_GCNS_3525_MONOMER, MetaCyc_GCNS_3223_MONOMER, MetaCyc_GCNS_297_MONOMER, MetaCyc_GCNS_646_MONOMER, MetaCyc_GCNS_2662_MONOMER, MetaCyc_GCNS_3524_MONOMER, MetaCyc_GCNS_296_MONOMER, pyk, ndk, ppsA, HBOR_RS16595, MetaCyc_GCNS_2410_MONOMER, HBOR_RS09250, HBOR_RS09255, HBOR_RS11265, HBOR_RS11270, HBOR_RS06875, MetaCyc_GCNS_1424_MONOMER, mdh, MetaCyc_GCNS_230_MONOMER, HBOR_RS10650, HBOR_RS11510, HBOR_RS16150, HBOR_RS08335, MetaCyc_GCNS_2565_MONOMER, MetaCyc_GCNS_1727_MONOMER, ppc, MetaCyc_GCNS_3452_MONOMER, MetaCyc_GCNS_2403_MONOMER, HBOR_RS11155, HBOR_RS14740, HBOR_RS04210, MetaCyc_GCNS_3316_MONOMER, MetaCyc_GCNS_874_MONOMER, HBOR_RS07910, HBOR_RS09615, acs, HBOR_RS15485, HBOR_RS08820, pccA, HBOR_RS06215, HBOR_RS06220, HBOR_RS06225, sdhC, MetaCyc_GCNS_1119_MONOMER, MetaCyc_GCNS_3537_MONOMER